One subsystem of Rubrobacter_xylanophilus_DSM_9941_SEED_model (yw595/SEED), a genome-scale metabolic model of Rubrobacter xylanophilus DSM 9941: 6 reactions and 5 genes.

- Phosphate + H+ + Deoxyadenosine <-> Adenine + deoxyribose-1-phosphate in the cytosol. Deoxyadenosine:orthophosphate ribosyltransferase (EC 2.4.2.4), encoded by (peg.543) or (peg.832).
- deoxyribose-1-phosphate <-> deoxyribose-5-phosphate in the cytosol. 2-Deoxy-D-ribose 1-phosphate 1,5-phosphomutase (EC 5.4.2.7), encoded by peg.547.
- deoxyribose-5-phosphate <-> Acetaldehyde + Glyceraldehyde3-phosphate in the cytosol. 2-Deoxy-D-ribose-5-phosphate acetaldehyde-lyase (EC 4.1.2.4), encoded by peg.1384.
- ADP + deoxyribose-5-phosphate <-> ATP + Thyminose in the cytosol. Deoxyribokinase (EC 2.7.1.15), encoded by peg.869.
- Phosphate + H+ + Deoxyguanosine <-> Guanine + deoxyribose-1-phosphate in the cytosol. Deoxyguanosine:orthophosphate ribosyltransferase (EC 2.4.2.4), encoded by (peg.543) or (peg.832).
- Ribose 1-phosphate <-> ribose-5-phosphate in the cytosol. D-Ribose 1,5-phosphomutase (EC 5.4.2.7), encoded by peg.547.

Subsystem: Deoxyribose and Deoxynucleoside Catabolism